KBase model GCF_000214665.1: Carbon fixation in photosynthetic organisms
Organism: Methylomonas methanica MC09
3 reactions and 6 genes.
The model file names no subsystems; reactions are grouped by the subsystem or pathway that their identifiers have in BiGG, VMH, KEGG or MetaCyc, so a group may be only a fragment of its pathway.

- Sedoheptulose 1,7-bisphosphate <-> Glycerone-phosphate + D-Erythrose4-phosphate in the cytosol. Sedoheptulose 1,7-bisphosphate D-glyceraldehyde-3-phosphate-lyase (EC 4.1.2.-, 4.1.2.13), encoded by METME_RS20450 and METME_RS02340. KEGG R01829.
- D-fructose-6-phosphate + Glyceraldehyde3-phosphate <-> D-Xylulose5-phosphate + D-Erythrose4-phosphate in the cytosol. D-Fructose 6-phosphate:D-glyceraldehyde-3-phosphate glycolaldehyde transferase (EC 2.2.1.1), encoded by METME_RS20465 and METME_RS22800 and METME_RS03710. KEGG R01067.
- Phosphate + D-fructose-6-phosphate -> H2O + Acetylphosphate + D-Erythrose4-phosphate in the cytosol. D-fructose-6-phosphate D-erythrose-4-phosphate-lyase (adding phosphate; acetyl-phosphate-forming) (EC 4.1.2.22), encoded by METME_RS21340. KEGG R00761.